output_orthofinder_from_CFT073 (PaulineGHG/aucomana): formaldehyde assimilation II (assimilatory RuMP Cycle)
Organism: an organism or community that the file does not name
8 reactions and 14 genes.

- hexulose 6-phosphate <-> D-ribulose 5-phosphate + formaldehyde in the cytosol. Probable hexulose-6-phosphate synthase, encoded by (UTI89_C4796) or (UTI89_C4125).
- D-ribose 5-phosphate <-> D-ribulose 5-phosphate in the cytosol. Ribose 5-phosphate isomerase A, encoded by (UTI89_C3300) or (UTI89_C4685).
- D-ribulose 5-phosphate <-> D-xylulose 5-phosphate in the cytosol. Ribulose-phosphate 3-epimerase, encoded by UTI89_C3884.
- D-sedoheptulose 7-phosphate + D-glyceraldehyde 3-phosphate <-> D-ribose 5-phosphate + D-xylulose 5-phosphate in the cytosol. Transketolase 1, encoded by (UTI89_C4400) or (UTI89_C3323) or (UTI89_C2789).
- D-erythrose 4-phosphate + D-xylulose 5-phosphate <-> β-D-fructofuranose 6-phosphate + D-glyceraldehyde 3-phosphate in the cytosol. Transketolase 1, encoded by (UTI89_C4400) or (UTI89_C3323) or (UTI89_C2789).
- ATP + β-D-fructofuranose 6-phosphate -> H+ + ADP + β-D-fructose 1,6-bisphosphate in the cytosol. 6-phosphofructokinase isozyme 2, encoded by (UTI89_C1916) or (UTI89_C4499).
- β-D-fructose 1,6-bisphosphate <-> glycerone phosphate + D-glyceraldehyde 3-phosphate in the cytosol. Fructose-bisphosphate aldolase class II, encoded by (UTI89_C3308) or (UTI89_C2371).
- D-sedoheptulose 7-phosphate + D-glyceraldehyde 3-phosphate <-> β-D-fructofuranose 6-phosphate + D-erythrose 4-phosphate in the cytosol. Transaldolase B, encoded by (UTI89_C0009) or (UTI89_C2788).

Genes: UTI89_C4400, UTI89_C3323, UTI89_C2789, UTI89_C1916, UTI89_C4499, UTI89_C3308, UTI89_C2371, UTI89_C4796, UTI89_C4125, UTI89_C3300, UTI89_C4685, UTI89_C3884, UTI89_C0009, UTI89_C2788